A KEGG organism pathway
Organism: Bacillus amyloliquefaciens LFB112 (Prokaryotes > Bacteria > Bacilli > Bacillus)
Genes are placed on KEGG's reference pathway by orthology. The organism may not use every step.

Reactions:
L-Methionine => S-Adenosyl-L-methionine. Orthophosphate + Diphosphate + S-Adenosyl-L-methionine <=> ATP + L-Methionine + H2O (R00177, EC 2.5.1.6). Catalysed by S-adenosylmethionine synthetase: U722_14875.
3-Dehydroshikimate => 3,5-Dehydroshikimate. 3-Dehydroshikimate + NADP+ <=> 3,5-Dehydroshikimate + NADPH + H+ (R12885, EC 1.1.1.25). Catalysed by shikimate dehydrogenase: U722_13000.

This pathway is Biosynthesis of various plant secondary metabolites - Bacillus amyloliquefaciens LFB112.
KEGG pathway bamf00999
Class: Metabolism > Biosynthesis of other secondary metabolites
